Ascorbate and aldarate metabolism in Eubacterium siraeum 70/3
Subsystem of Path2Models BMID000000142349, a genome-scale metabolic model of Eubacterium siraeum 70/3. It holds 1 reaction and 2 genes.
The model assigns no subsystems; reactions are grouped by the KEGG pathway of their KEGG reaction, so a group may be only a fragment of its pathway. Arrows are two-way because the pipeline did not curate directions.

- D-xylulose 5-phosphate(2-) ⇌ L-ribulose 5-phosphate(2-) in the intracellular. L-ribulose-5-phosphate 4-epimerase (EC 5.1.3.4), encoded by EUS_07150 or EUS_17750.

Genes: EUS_07150, EUS_17750